One subsystem of AGORA 1.03 Bacillus timonensis 10403023, a genome-scale metabolic model of Bacillus timonensis 10403023: 25 reactions and 23 genes.

1. 4-amino-4-deoxychorismate synthase, EC 2.6.1.85
   chorismate + L-glutamine → 4-amino-4-deoxychorismate + L-glutamate(1-)  (cytosol)
   Genes: g.23344.CDS.4035 or g.23344.CDS.4035

2. dihydrofolate synthase, EC 6.3.2.12, 6.3.2.17
   ATP + Dihydropteroate + L-glutamate(1-) → ADP + 7,8-Dihydrofolate + H+ + phosphate  (cytosol)
   Genes: g.23344.CDS.3308 and g.23344.CDS.3308

3. dihydrofolate reductase
   7,8-Dihydrofolate + NADP+ ⇌ Folate + NADPH  (cytosol)
   Genes: g.23344.CDS.2314 or g.23344.CDS.4196

4. Dihydrofolate Reductase, EC 1.5.1.3
   7,8-Dihydrofolate + H+ + NADPH ⇌ NADP+ + 5,6,7,8-Tetrahydrofolate  (cytosol)
   Genes: g.23344.CDS.2314 or g.23344.CDS.4196

5. TetrahydrofolateL-glutamate gamma-ligase (ADP-forming), EC 6.3.2.17
   ATP + L-glutamate(1-) + 5,6,7,8-Tetrahydrofolate → ADP + H+ + phosphate + Tetrahydrofolyl-[Glu](2)  (cytosol)
   Genes: g.23344.CDS.3308 and g.23344.CDS.3308

6. Formate-Tetrahydrofolate Ligase
   ATP + Formate + 5,6,7,8-Tetrahydrofolate → 10-Formyltetrahydrofolate + ADP + phosphate  (cytosol)
   Genes: g.23344.CDS.4571

7. Folylpolyglutamate Synthetase (10Fthf)
   10-Formyltetrahydrofolate + ATP + 4 L-glutamate(1-) → 10-formyltetrahydrofolate-[Glu](5) + ADP + 3 H2O + H+ + phosphate  (cytosol)
   Genes: g.23344.CDS.3308 and g.23344.CDS.3308

8. formyltetrahydrofolate deformylase, EC 3.5.1.10
   10-Formyltetrahydrofolate + H2O → Formate + H+ + 5,6,7,8-Tetrahydrofolate  (cytosol)
   Genes: g.23344.CDS.1471 or g.23344.CDS.2533

9. Glutamate formiminotransferase (EC 2.1.2.5) @ Glutamate formyltransferase
   5-Formiminotetrahydrofolate + L-glutamate(1-) ⇌ N-Formimidoyl-L-glutamate + H+ + 5,6,7,8-Tetrahydrofolate  (cytosol)
   Genes: g.23344.CDS.445

10. Glycine Cleavage System, EC 1.4.4.2, 1.8.1.4, 2.1.2.10
   Glycine + NAD+ + 5,6,7,8-Tetrahydrofolate → CO2 + 5,10-Methylenetetrahydrofolate + NADH + Ammonium  (cytosol)
   Genes: g.23344.CDS.3375

11. Methylenetetrahydrofolate Dehydrogenase (NADP), EC 1.5.1.5
   5,10-Methylenetetrahydrofolate + NADP+ ⇌ 5,10-Methenyltetrahydrofolate + NADPH  (cytosol)
   Genes: (g.23344.CDS.4457 or g.23344.CDS.1223) and (g.23344.CDS.1223 or g.23344.CDS.4457)

12. aminomethyltransferase
   5-formyltetrahydrofolate(2-) + H+ ⇌ H2O + 5,10-Methenyltetrahydrofolate  (cytosol)
   Genes: g.23344.CDS.3375

13. Methenyltetrahydrofolate Cyclohydrolase, EC 1.5.1.15, 3.5.4.9
   H2O + 5,10-Methenyltetrahydrofolate ⇌ 10-Formyltetrahydrofolate + H+  (cytosol)
   Genes: g.23344.CDS.4571 or ((g.23344.CDS.1223 or g.23344.CDS.4457) and (g.23344.CDS.1223 or g.23344.CDS.4457)) or g.23344.CDS.1015

14. 5-Methyltetrahydrofolate:NAD+ Oxidoreductase / Ec:1.5.1.20
   5-Methyltetrahydrofolate + NAD+ ⇌ 2 H+ + 5,10-Methylenetetrahydrofolate + NADH  (cytosol)
   Genes: unknown gene

15. alkaline phosphatase (Dihydroneopterin), EC 3.1.3.1
   7,8-dihydroneopterin 3-triphosphate(4-) + 3 H2O → Dihydroneopterin + 2 H+ + 3 phosphate  (cytosol)
   Genes: g.23344.CDS.3149 or g.23344.CDS.684

16. dihydroneopterin aldolase
   Dihydroneopterin → 2-Amino-4-hydroxy-6-hydroxymethyl-7,8-dihydropteridine + glycolaldehyde  (cytosol)
   Genes: g.23344.CDS.4148

17. dihydropteroate synthase
   2-Amino-4-hydroxy-6-hydroxymethyl-7,8-dihydropteridine + 4-Aminobenzoate → Dihydropteroate + H2O  (cytosol)
   Genes: g.23344.CDS.4546

18. 2-amino-4-hydroxy-6-hydroxymethyldihydropteridine diphosphokinase
   2-Amino-4-hydroxy-6-hydroxymethyl-7,8-dihydropteridine + ATP → 2-Amino-4-hydroxy-6-hydroxymethyl-7,8-dihydropteridine diphosphate + AMP + H+  (cytosol)
   Genes: g.23344.CDS.4084

19. dihydropteroate synthase, EC 2.5.1.15
   2-Amino-4-hydroxy-6-hydroxymethyl-7,8-dihydropteridine diphosphate + 4-Aminobenzoate → Dihydropteroate + Diphosphate  (cytosol)
   Genes: g.23344.CDS.4546

20. Meso-diaminopimelate D-dehydrogenase
   meso-2,6-Diaminoheptanedioate + H2O + NADP+ ⇌ H+ + L-2-Amino-6-oxopimelate + NADPH + Ammonium  (cytosol)
   Genes: g.23344.CDS.1129

21. 5-Formethyltetrahydrofolate Cyclo-Ligase, EC 6.3.3.2
   5-formyltetrahydrofolate(2-) + ATP → ADP + 5,10-Methenyltetrahydrofolate + phosphate  (cytosol)
   Genes: g.23344.CDS.3933

22. GTP 7, 8-8, 9-Dihydrolase, EC 3.5.4.16
   GTP + H2O → Formamidopyrimidine nucleoside triphosphate  (cytosol)
   Genes: (g.23344.CDS.4020 or g.23344.CDS.2519) or (g.23344.CDS.3650 or g.23344.CDS.3504)

23. Formamidopyrimidine Nucleoside Triphosphate 7, 8-8, 9-Dihydrolase, EC 3.5.4.16
   Formamidopyrimidine nucleoside triphosphate + H2O → 2,5-Diaminopyrimidine nucleoside triphosphate + Formate + H+  (cytosol)
   Genes: (g.23344.CDS.2519 or g.23344.CDS.4020) or (g.23344.CDS.3650 or g.23344.CDS.3504)

24. GTP 7, 8-8, 9-Dihydrolase, EC 3.5.4.16
   2,5-Diaminopyrimidine nucleoside triphosphate → 2,5-Diamino-6-(5-triphosphoryl-3,4-trihydroxy-2-oxopentyl)- amino-4-oxopyrimidine  (cytosol)
   Genes: (g.23344.CDS.2519 or g.23344.CDS.4020) or (g.23344.CDS.3650 or g.23344.CDS.3504)

25. 2-Amino-4-Hydroxy-6- (Erythro-1, 2, 3-Trihydroxypropyl) Dihydropteridine Triphosphate 7, 8-8, 9-Dihydrolase, EC 3.5.4.16
   7,8-dihydroneopterin 3-triphosphate(4-) + H2O → 2,5-Diamino-6-(5-triphosphoryl-3,4-trihydroxy-2-oxopentyl)- amino-4-oxopyrimidine  (cytosol)
   Genes: (g.23344.CDS.2519 or g.23344.CDS.4020) or (g.23344.CDS.3504 or g.23344.CDS.3650)

Genes: g.23344.CDS.4035, g.23344.CDS.3149, g.23344.CDS.684, g.23344.CDS.1129, g.23344.CDS.2314, g.23344.CDS.4196, g.23344.CDS.3308, g.23344.CDS.4148, g.23344.CDS.4546, g.23344.CDS.3375, g.23344.CDS.3933, g.23344.CDS.1471, g.23344.CDS.2533, g.23344.CDS.4571, g.23344.CDS.445, g.23344.CDS.4084, g.23344.CDS.1223, g.23344.CDS.4457, g.23344.CDS.1015, g.23344.CDS.4020, g.23344.CDS.2519, g.23344.CDS.3650, g.23344.CDS.3504

Subsystem: Folate metabolism